Zeatin biosynthesis in Escherichia coli O139:H28 (strain E24377A / ETEC)
Subsystem of Path2Models BMID000000141502, a genome-scale metabolic model of Escherichia coli O139:H28 (strain E24377A / ETEC). It holds 1 reaction and 1 gene.
The model assigns no subsystems; reactions are grouped by the KEGG pathway of their KEGG reaction, so a group may be only a fragment of its pathway. Arrows are two-way because the pipeline did not curate directions.

- Dimethylallyl diphosphate + polynucleotide <-> diphosphate(3-) + tRNA containing 6-isopentenyladenosine in the intracellular. delta2-isopentenyl-diphosphate:tRNA isopentenyltransferase (EC 2.5.1.75, 2.5.1.8), encoded by EcE24377A_4729.